Pathway: RNA degradation - Bordetella holmesii 44057
KEGG pathway bhm03018
Organism: Bordetella holmesii 44057 (Prokaryotes > Bacteria > Betaproteobacteria > Bordetella)
The steps and any description are KEGG's general ones. This genome's genes are matched to them by orthology.
Only part of this genome's gene assignments is listed here.
Class: Genetic Information Processing > Folding, sorting and degradation

The correct processing, quality control and turnover of cellular RNA molecules are critical to many aspects in the expression of genetic information. In eukaryotes, two major pathways of mRNA decay exist and both pathways are initiated by poly(A) shortening of the mRNA. In the 5' to 3' pathway, this is followed by decapping which then permits the 5' to 3' exonucleolytic degradation of transcripts. In the 3' to 5' pathway, the exosome, a large multisubunit complex, plays a key role. The exosome exists in archaeal cells, too. In bacteria, endoribonuclease E, a key enzyme involved in RNA decay and processing, organizes a protein complex called degradosome. RNase E or R interacts with the phosphate-dependent exoribonuclease polynucleotide phosphorylase, DEAD-box helicases, and additional factors in the RNA-degrading complex.

## Genes
ppk1 (D558_3114): polyphosphate kinase [K00937; EC 2.7.4.1]
pnp (D558_3343): polyribonucleotide nucleotidyltransferase [K00962; EC 2.7.7.8]
pcnB (D558_0998): poly(A) polymerase [K00970; EC 2.7.7.19]
D558_2351: enolase 1/2/3 [K01689; EC 4.2.1.11]
rho (D558_0724): transcription termination factor Rho [K03628]
recQ (D558_0311): ATP-dependent DNA helicase RecQ [K03654; EC 5.6.2.4]
hfq (D558_0675): RNA chaperone Hfq [K03666]
dnaK (D558_0226): molecular chaperone DnaK [K04043]
groL (D558_0371): chaperonin GroEL [K04077; EC 5.6.1.7]
D558_2274: ribonuclease E [K08300; EC 3.1.26.12]
D558_2105: putative (di)nucleoside polyphosphate hydrolase [K08311; EC 3.6.1.-]
D558_1538: helicase conserved C-terminal domain protein [K11927; EC 5.6.2.7]
rnr (D558_2652): ribonuclease R [K12573; EC 3.1.13.1]
